One subsystem of filtered-Reactions.tbl (DriesClose/Validation-PaRMMoSaHN), a genome-scale metabolic model of an organism or community that the file does not name: 7 reactions and 4 genes.

reaction | equation | compartment | EC | gene rule | PMID
pyruvate:NAD+ 2-oxidoreductase (CoA-acetylating) | Pyruvate + NAD + CoA -> CO2 + NADH + Acetyl-CoA | cytosol | 1.8.1.4, 1.6.4.3 | NOEMGP_03850 or NOEMGP_05915 | -
glycine synthase | NAD + Glycine + Tetrahydrofolate -> CO2 + NH3 + NADH + 5-10-Methylenetetrahydrofolate | cytosol | 1.4.4.2 | (NOEMGP_16120 and NOEMGP_16125) or NOEMGP_03850 or NOEMGP_05915 | -
Dihydrolipoamide:NAD+ oxidoreductase | NAD + Dihydrolipoamide <-> H+ + NADH + Lipoamide | cytosol | 1.8.1.4, 1.6.4.3 | NOEMGP_03850 or NOEMGP_05915 | -
2-oxoadipate dehydrogenase complex | H+ + NAD + CoA + 2-Oxoadipate -> CO2 + NADH + Glutaryl-CoA | cytosol | 1.8.1.4, 1.6.4.3 | NOEMGP_03850 or NOEMGP_05915 | -
dihydrolipoylprotein:NAD+ oxidoreductase | NAD + Dihydrolipolprotein <-> H+ + NADH + Lipoylprotein | cytosol | 1.8.1.4, 1.6.4.3 | NOEMGP_03850 or NOEMGP_05915 | -
2-Oxoglutarate dehydrogenase complex | NAD + 2-Oxoglutarate + CoA -> CO2 + NADH + Succinyl-CoA | cytosol | 1.8.1.4, 1.6.4.3 | NOEMGP_03850 or NOEMGP_05915 | -
enzyme N6-(dihydrolipoyl)lysine:NAD+ oxidoreductase | NAD + Dihydrolipoamide-E <-> H+ + NADH + Enzyme N6-(lipoyl)lysine | cytosol | 1.8.1.4, 1.6.4.3 | NOEMGP_03850 or NOEMGP_05915 | -

Subsystem: 2-oxoglutarate decarboxylation to succinyl-CoA